Histidine metabolism in Rhodospirillum rubrum ATCC 11170
Subsystem of KBase model GCF_000013085.1, a genome-scale metabolic model of Rhodospirillum rubrum ATCC 11170. It holds 16 reactions and 20 genes.
The model file names no subsystems; reactions are grouped by the subsystem or pathway that their identifiers have in BiGG, VMH, KEGG or MetaCyc, so a group may be only a fragment of its pathway.

reaction | equation | compartment | EC | gene rule | PMID
5-Amino-2-oxopentanoate:2-oxoglutarate aminotransferase | 2-Oxoglutarate + L-histidinol-phosphate ⇌ L-Glutamate + imidazole acetol-phosphate | cytosol | 2.6.1.9 | Rru_A3264 | -
N-Formyl-L-glutamate amidohydrolase | H2O + N-Formyl-L-glutamate ⇌ L-Glutamate + Formate | cytosol | 3.5.1.68 | Rru_A2547 and Rru_A1300 | -
1-(5-phospho-D-ribosyl)-ATP:diphosphate phospho-alpha-D-ribosyl-transferase | ATP + PRPP → PPi + H+ + Phosphoribosyl-ATP | cytosol | 2.4.2.17 | Rru_A2772 or Rru_A1105 | -
Phosphoribosyl-ATP pyrophosphohydrolase | H2O + Phosphoribosyl-ATP → PPi + 2 H+ + Phosphoribosyl-AMP | cytosol | 3.6.1.31 | Rru_A3593 and Rru_A1612 | -
1-(5-phospho-D-ribosyl)-AMP 1,6-hydrolase | H2O + Phosphoribosyl-AMP ⇌ phosphoribosylformiminoaicar-phosphate | cytosol | 3.5.4.19 | Rru_A3593 and Rru_A1612 | -
N-(5'-Phospho-D-ribosylformimino)-5-amino-1- (5''-phospho-D-ribosyl)-4-imidazolecarboxamide ketol-isomerase | H+ + phosphoribosylformiminoaicar-phosphate ⇌ phosphoribulosylformimino-AICAR-phosphate | cytosol | 5.3.1.16 | Rru_A3595 | -
Imidazole-glycerol-3-phosphate synthase | L-Glutamine + phosphoribulosylformimino-AICAR-phosphate → L-Glutamate + 2 H+ + D-erythro-imidazol-glycerol-phosphate + AICAR | cytosol | 2.4.2.-, 4.1.3.-, 4.3.2.10 | Rru_A3596 and Rru_A3594 | -
D-erythro-1-(Imidazol-4-yl)glycerol 3-phosphate hydro-lyase | D-erythro-imidazol-glycerol-phosphate → H2O + imidazole acetol-phosphate | cytosol | 4.2.1.19 | Rru_A3597 | -
L-Histidinol-phosphate phosphohydrolase | H2O + L-histidinol-phosphate → Phosphate + L-Histidinol | cytosol | 3.1.3.15 | Rru_A3165 or Rru_A3564 | -
L-Histidinol:NAD+ oxidoreductase | NAD + L-Histidinol ⇌ NADH + H+ + L-Histidinal | cytosol | 1.1.1.23 | Rru_A2771 | -
L-Histidinal:NAD+ oxidoreductase | H2O + NAD + L-Histidinal → NADH + 2 H+ + L-Histidine | cytosol | 1.1.1.23 | Rru_A2771 | -
L-histidine ammonia-lyase (urocanate-forming) | L-Histidine → NH3 + Urocanate | cytosol | 4.3.1.3 | Rru_A1301 | -
4,5-Dihydro-4-oxo-5-imidazolepropanoate hydro-lyase | H+ + 4-Imidazolone-5-propanoate ⇌ H2O + Urocanate | cytosol | 4.2.1.49 | Rru_A1304 | -
4-imidazolone-5-propanoate amidohydrolase | H2O + H+ + 4-Imidazolone-5-propanoate → N-Formimino-L-glutamate | cytosol | 3.5.2.7 | Rru_A1303 | -
N-Formimino-L-glutamate iminohydrolase | H2O + N-Formimino-L-glutamate ⇌ NH3 + N-Formyl-L-glutamate | cytosol | 3.5.3.13 | Rru_A1302 | -
Imidazole acetaldehyde:NAD+ oxidoreductase | H2O + NAD + Imidazole acetaldehyde → NADH + 2 H+ + 4-Imidazoleacetate | cytosol | 1.2.1.3 | Rru_A0298 and Rru_A0931 | -